A KEGG organism pathway
Organism: Proteus columbae (Prokaryotes > Bacteria > Enterobacteria > Proteus)
The steps and any description are KEGG's general ones. This genome's genes are matched to them by orthology.
Only part of this genome's gene assignments is listed here. (part 5 of 8)

[Reaction sequence 67]
(4) (S)-Dihydroorotate <=> Orotate. (S)-Dihydroorotate + Quinone <=> Orotate + Hydroquinone (R01868, EC 1.3.5.2). Catalysed by dihydroorotate dehydrogenase: pyrD (F1325_06150).
(5) Orotate + 5-Phospho-alpha-D-ribose 1-diphosphate <=> Orotidine 5'-phosphate. Orotidine 5'-phosphate + Diphosphate <=> Orotate + 5-Phospho-alpha-D-ribose 1-diphosphate (R01870, EC 2.4.2.10). Catalysed by orotate phosphoribosyltransferase: pyrE (F1325_00090).
(6) Orotidine 5'-phosphate <=> UMP. Orotidine 5'-phosphate <=> UMP + CO2 (R00965, EC 4.1.1.23). Catalysed by orotidine-5'-phosphate decarboxylase: pyrF (F1325_09000).

[Reaction sequence 68 (genes listed for only part of it)]
(1) Oxaloacetate + Propanoyl-CoA <=> 2-Methylcitrate. Reaction R00931.
(2) 2-Methylcitrate <=> 2-Methyl-trans-aconitate. Reaction R11263.
(3) 2-Methyl-trans-aconitate <=> (Z)-But-2-ene-1,2,3-tricarboxylate. Reaction R11264.
(4) (Z)-But-2-ene-1,2,3-tricarboxylate <=> (2S,3R)-3-Hydroxybutane-1,2,3-tricarboxylate. (2S,3R)-3-Hydroxybutane-1,2,3-tricarboxylate <=> (Z)-But-2-ene-1,2,3-tricarboxylate + H2O (R04425, EC 4.2.1.99). Catalysed by aconitate hydratase 2 / 2-methylisocitrate dehydratase: acnB; aconitate hydratase A / 2-methylisocitrate dehydratase: acnA.
(5) (2S,3R)-3-Hydroxybutane-1,2,3-tricarboxylate <=> Succinate. (2S,3R)-3-Hydroxybutane-1,2,3-tricarboxylate <=> Pyruvate + Succinate (R00409, EC 4.1.3.30). Catalysed by isocitrate/methylisocitrate lyase: aceA.
(6) Succinate <=> Fumarate. Reaction R02164 (sdhA, F1325_05235, sdhC, sdhD, frdA, F1325_02260, frdC, frdD), as in step 8 of reaction sequence 6.
(7) Fumarate <=> (S)-Malate. Reaction R01082 (fumC), as in step 9 of reaction sequence 6.
(8) (S)-Malate <=> Oxaloacetate. Reaction R00342 (mdh), as in step 10 of reaction sequence 6.

[Reaction sequence 69 (genes listed for only part of it)]
(1) AMP <=> IMP. Reaction R00181.
(2) IMP <=> Inosine. IMP + H2O <=> Inosine + Orthophosphate (R01126, EC 3.1.3.5). Catalysed by 5'-nucleotidase: F1325_03205, F1325_06765; 5'/3'-nucleotidase: surE (F1325_14610); 5'-nucleotidase / UDP-sugar diphosphatase: F1325_14395.
(3) From the substrate of step 1: AMP <=> Adenosine. AMP + H2O <=> Adenosine + Orthophosphate (R00183, EC 3.1.3.5). Catalysed by 5'-nucleotidase: F1325_03205, F1325_06765; 5'/3'-nucleotidase: surE; 5'-nucleotidase / UDP-sugar diphosphatase: F1325_14395.
(4) Adenosine <=> Inosine. Adenosine + H2O <=> Inosine + Ammonia (R01560, EC 3.5.4.4). Catalysed by adenosine deaminase: F1325_09080, add (F1325_09185); purine-nucleoside/S-methyl-5'-thioadenosine phosphorylase / adenosine deaminase: pgeF (F1325_04740).
(5) Inosine <=> Hypoxanthine. Inosine + Orthophosphate <=> Hypoxanthine + alpha-D-Ribose 1-phosphate (R01863, EC 2.4.2.1). Catalysed by purine-nucleoside phosphorylase: F1325_04320; purine-nucleoside phosphorylase: deoD (F1325_15675); purine-nucleoside/S-methyl-5'-thioadenosine phosphorylase / adenosine deaminase: pgeF.
(6) Hypoxanthine <=> Xanthine. Reaction R01768 or R01769.
(7) Xanthine <=> Urate. Reaction R02103 or R02107.

[Reaction sequence 70 (genes listed for only part of it)]
(1) L-Glutamate <=> 4-Aminobutanoate. L-Glutamate <=> 4-Aminobutanoate + CO2 (R00261, EC 4.1.1.15). Catalysed by glutamate decarboxylase: F1325_08560.
(2) 4-Aminobutanoate <=> Succinate semialdehyde. Reaction R01648 or R10178.
(3) Succinate semialdehyde <=> Succinate. Succinate semialdehyde + NAD+ + H2O <=> Succinate + NADH + H+ (R00713, EC 1.2.1.16). Catalysed by succinate-semialdehyde dehydrogenase / glutarate-semialdehyde dehydrogenase: F1325_01295. Alternatively: Succinate semialdehyde + NADP+ + H2O <=> Succinate + NADPH + H+ (R00714, EC 1.2.1.16, 1.2.1.79). Catalysed by succinate-semialdehyde dehydrogenase / glutarate-semialdehyde dehydrogenase: F1325_01295.

[Reaction sequence 71 (genes listed for only part of it)]
(1) Pyruvate <=> (R)-2-Methylmalate. Reaction R07399.
(2) (R)-2-Methylmalate <=> 2-Methylmaleate. (R)-2-Methylmalate <=> 2-Methylmaleate + H2O (R03896, EC 4.2.1.35). Catalysed by 3-isopropylmalate/(R)-2-methylmalate dehydratase large subunit: leuC; 3-isopropylmalate/(R)-2-methylmalate dehydratase small subunit: leuD.
(3) 2-Methylmaleate <=> D-erythro-3-Methylmalate. 2-Methylmaleate + H2O <=> D-erythro-3-Methylmalate (R03898, EC 4.2.1.35). Catalysed by 3-isopropylmalate/(R)-2-methylmalate dehydratase large subunit: leuC; 3-isopropylmalate/(R)-2-methylmalate dehydratase small subunit: leuD.
(4) D-erythro-3-Methylmalate <=> 2-Oxobutanoate. 2-Oxobutanoate + CO2 + NADH + H+ <=> D-erythro-3-Methylmalate + NAD+ (R00994, EC 1.1.1.85). Catalysed by 3-isopropylmalate dehydrogenase: leuB.

[Reaction sequence 72 (genes listed for only part of it)]
(1) L-Methionine <=> S-Adenosyl-L-methionine. Orthophosphate + Diphosphate + S-Adenosyl-L-methionine <=> ATP + L-Methionine + H2O (R00177, EC 2.5.1.6). Catalysed by S-adenosylmethionine synthetase: metK (F1325_13850).
(2) S-Adenosyl-L-methionine <=> S-Adenosyl-L-homocysteine. Reaction R10404.
(3) S-Adenosyl-L-homocysteine <=> S-Ribosyl-L-homocysteine. S-Adenosyl-L-homocysteine + H2O <=> S-Ribosyl-L-homocysteine + Adenine (R00194, EC 3.2.2.9). Catalysed by adenosylhomocysteine nucleosidase: mtnN (F1325_04005).
(4) S-Ribosyl-L-homocysteine <=> L-Homocysteine. S-Ribosyl-L-homocysteine <=> (S)-4,5-Dihydroxypentane-2,3-dione + L-Homocysteine (R01291, EC 4.4.1.21). Catalysed by S-ribosylhomocysteine lyase: luxS (F1325_04660).
(5) L-Homocysteine <=> L-Cystathionine. Reaction R10305.
(6) L-Cystathionine <=> L-Cysteine. Reaction R01001.

[Reaction sequence 73 (genes listed for only part of it)]
(1) 5-(2-Hydroxyethyl)-4-methylthiazole <=> 4-Methyl-5-(2-phosphooxyethyl)thiazole. Reaction R04448.
(2) New starting compound: 4-Amino-5-hydroxymethyl-2-methylpyrimidine <=> 4-Amino-2-methyl-5-(phosphooxymethyl)pyrimidine. ATP + 4-Amino-5-hydroxymethyl-2-methylpyrimidine <=> ADP + 4-Amino-2-methyl-5-(phosphooxymethyl)pyrimidine (R03471, EC 2.7.1.49). Catalysed by hydroxymethylpyrimidine/phosphomethylpyrimidine kinase: thiD.
(3) 4-Amino-2-methyl-5-(phosphooxymethyl)pyrimidine <=> 4-Amino-5-hydroxymethyl-2-methylpyrimidine diphosphate. Reaction R04509 (thiD), as in step 7 of reaction sequence 18.
(4) 4-Amino-5-hydroxymethyl-2-methylpyrimidine diphosphate + 4-Methyl-5-(2-phosphooxyethyl)thiazole <=> Thiamin monophosphate. 4-Amino-5-hydroxymethyl-2-methylpyrimidine diphosphate + 4-Methyl-5-(2-phosphooxyethyl)thiazole <=> Diphosphate + Thiamin monophosphate (R03223, EC 2.5.1.3). Catalysed by thiamine-phosphate pyrophosphorylase: thiE.

[Reaction sequence 74 (genes listed for only part of it)]
(1) L-Arginine <=> Agmatine. L-Arginine <=> Agmatine + CO2 (R00566, EC 4.1.1.19). Catalysed by arginine decarboxylase: speA (F1325_13845).
(2) Agmatine <=> Putrescine. Agmatine + H2O <=> Putrescine + Urea (R01157, EC 3.5.3.11). Catalysed by agmatinase: speB (F1325_13840).
(3) New starting compound: S-Adenosyl-L-methionine <=> S-Adenosylmethioninamine. Reaction R00178.
(4) S-Adenosylmethioninamine + Putrescine <=> Spermidine. Reaction R01920.

[Reaction sequence 75 (genes listed for only part of it)]
(1) Triacylglycerol <=> 1,2-Diacyl-sn-glycerol. Triacylglycerol + H2O <=> 1,2-Diacyl-sn-glycerol + Fatty acid (R02250, EC 3.1.1.3). Catalysed by triacylglycerol lipase: F1325_08160.
(2) 1,2-Diacyl-sn-glycerol <=> 1-Acylglycerol. 1,2-Diacyl-sn-glycerol + H2O <=> 1-Acylglycerol + Fatty acid (R02687, EC 3.1.1.3). Catalysed by triacylglycerol lipase: F1325_08160.
(3) 1-Acylglycerol <=> Glycerol. Reaction R01351.

[Reaction sequence 76]
(1) Starch <=> D-Glucose 1-phosphate. Starch + Orthophosphate <=> Amylose + D-Glucose 1-phosphate (R02111, EC 2.4.1.1). Catalysed by glycogen phosphorylase: glgP (F1325_09525); glycogen debranching enzyme: glgX (F1325_09510).
(2) D-Glucose 1-phosphate <=> D-Glucose 6-phosphate (R08639, EC 5.4.2.2). Catalysed by phosphoglucomutase: F1325_05150.

[Reaction sequence 77 (genes listed for only part of it)]
(1) GMP <=> Guanosine. GMP + H2O <=> Guanosine + Orthophosphate (R01227, EC 3.1.3.5). Catalysed by 5'-nucleotidase: F1325_03205, F1325_06765; 5'/3'-nucleotidase: surE; 5'-nucleotidase / UDP-sugar diphosphatase: F1325_14395.
(2) Guanosine <=> Guanine. Guanosine + Orthophosphate <=> Guanine + alpha-D-Ribose 1-phosphate (R02147, EC 2.4.2.1). Catalysed by purine-nucleoside phosphorylase: F1325_04320; purine-nucleoside phosphorylase: deoD; purine-nucleoside/S-methyl-5'-thioadenosine phosphorylase / adenosine deaminase: pgeF.
(3) Guanine <=> Xanthine. Reaction R01676.
(4) Xanthine <=> Urate. Reaction R02103 or R02107.

[Reaction sequence 78 (genes listed for only part of it)]
(1) Sedoheptulose 7-phosphate <=> D-glycero-alpha-D-manno-Heptose 7-phosphate (R09769, EC 5.3.1.28). Catalysed by D-sedoheptulose 7-phosphate isomerase: lpcA.
(2) D-glycero-alpha-D-manno-Heptose 7-phosphate <=> D-glycero-alpha-D-manno-Heptose 1,7-bisphosphate. Reaction R09770.
(3) D-glycero-alpha-D-manno-Heptose 1,7-bisphosphate <=> D-glycero-alpha-D-manno-Heptose 1-phosphate. D-glycero-alpha-D-manno-Heptose 1,7-bisphosphate + H2O <=> D-glycero-alpha-D-manno-Heptose 1-phosphate + Orthophosphate (R09771, EC 3.1.3.83). Catalysed by D-glycero-D-manno-heptose 1,7-bisphosphate phosphatase: gmhB.
(4) D-glycero-alpha-D-manno-Heptose 1-phosphate <=> GDP-D-glycero-alpha-D-manno-heptose. Reaction R09772.

[Further reactions]
- 3-Oxopropanoate <=> 3-Hydroxypropanoate. 3-Hydroxypropanoate + NADP+ <=> 3-Oxopropanoate + NADPH + H+ (R09289, EC 1.1.1.-). Catalysed by 3-hydroxy acid dehydrogenase / malonic semialdehyde reductase: ydfG (F1325_09140).
- 3-Hydroxypropionyl-CoA <=> Propenoyl-CoA. 3-Hydroxypropionyl-CoA <=> Propenoyl-CoA + H2O (R03045, EC 4.2.1.17). Catalysed by 3-hydroxyacyl-CoA dehydrogenase / enoyl-CoA hydratase / 3-hydroxybutyryl-CoA epimerase: fadJ; 3-hydroxyacyl-CoA dehydrogenase / enoyl-CoA hydratase / 3-hydroxybutyryl-CoA epimerase / enoyl-CoA isomerase: fadB.
- Propanoyl-CoA <=> (S)-Methylmalonyl-CoA. ATP + Propanoyl-CoA + HCO3- <=> ADP + Orthophosphate + (S)-Methylmalonyl-CoA (R01859, EC 6.4.1.3). Catalysed by acetyl-CoA/propionyl-CoA/long-chain acyl-CoA carboxylase, biotin carboxylase, biotin carboxyl carrier protein: F1325_02125.
- 2-Hydroxymuconate <=> gamma-Oxalocrotonate (R03966, EC 5.3.2.6). Catalysed by 4-oxalocrotonate tautomerase: F1325_17725.
- Acetaldehyde <=> Acetyl-CoA. Acetaldehyde + CoA + NAD+ <=> Acetyl-CoA + NADH + H+ (R00228, EC 1.2.1.10). Catalysed by acetaldehyde dehydrogenase (acetylating): F1325_17065; acetaldehyde dehydrogenase / alcohol dehydrogenase: adhE (F1325_10565).
- 2-Hydroxy-5-methyl-cis,cis-muconate <=> 2-Oxo-5-methyl-cis-muconate (R05389, EC 5.3.2.6). Catalysed by 4-oxalocrotonate tautomerase: F1325_17725.
- 3-Oxo-OPC8-CoA <=> OPC6-CoA. OPC6-CoA + Acetyl-CoA <=> CoA + 3-Oxo-OPC8-CoA (R07891, EC 2.3.1.16). Catalysed by acetyl-CoA acyltransferase: fadA, fadI.
- 3-Oxo-OPC6-CoA <=> OPC4-CoA. OPC4-CoA + Acetyl-CoA <=> CoA + 3-Oxo-OPC6-CoA (R07895, EC 2.3.1.16). Catalysed by acetyl-CoA acyltransferase: fadA, fadI.
- 3-Oxo-OPC4-CoA <=> (+)-7-Isojasmonic acid CoA. (+)-7-Isojasmonic acid CoA + Acetyl-CoA <=> CoA + 3-Oxo-OPC4-CoA (R07899, EC 2.3.1.16). Catalysed by acetyl-CoA acyltransferase: fadA, fadI.
- 2-Oxoglutarate <=> L-Glutamate. L-Glutamate + NADP+ + H2O <=> 2-Oxoglutarate + Ammonia + NADPH + H+ (R00248, EC 1.4.1.13, 1.4.1.4). Catalysed by glutamate dehydrogenase (NADP+): F1325_18610; glutamate synthase (NADPH) large chain: gltB (F1325_02730); glutamate synthase (NADPH) small chain: F1325_02725.
- 5'-Methylthioadenosine <=> 5-Methylthio-D-ribose. 5'-Methylthioadenosine + H2O <=> Adenine + 5-Methylthio-D-ribose (R01401, EC 3.2.2.9). Catalysed by adenosylhomocysteine nucleosidase: mtnN.
- 5'-Methylthioadenosine <=> S-Methyl-5-thio-D-ribose 1-phosphate. 5'-Methylthioadenosine + Orthophosphate <=> Adenine + S-Methyl-5-thio-D-ribose 1-phosphate (R01402, EC 2.4.2.28). Catalysed by purine-nucleoside/S-methyl-5'-thioadenosine phosphorylase / adenosine deaminase: pgeF.
- 4-Methylthio-2-oxobutanoic acid <=> L-Methionine. 4-Methylthio-2-oxobutanoic acid + L-Glutamate <=> L-Methionine + 2-Oxoglutarate (R07396, EC 2.6.1.57). Catalysed by aromatic-amino-acid transaminase: F1325_17200.
- trans-Anhydromevalonate 5-phosphate <=> Isopentenyl phosphate. trans-Anhydromevalonate 5-phosphate <=> Isopentenyl phosphate + CO2 (R12895, EC 4.1.1.126). Catalysed by flavin prenyltransferase: F1325_12515.
- 5-Oxopentanoate <=> Glutarate. 5-Oxopentanoate + NAD+ + H2O <=> Glutarate + NADH + H+ (R02401, EC 1.2.1.20). Catalysed by succinate-semialdehyde dehydrogenase / glutarate-semialdehyde dehydrogenase: F1325_01295.
- (S)-2-Hydroxyglutarate <=> 2-Oxoglutarate. (S)-2-Hydroxyglutarate + Quinone <=> 2-Oxoglutarate + Hydroquinone (R12217, EC 1.1.5.13). Catalysed by (S)-2-hydroxyglutarate dehydrogenase: lhgO (F1325_10295).
- L-Lysine <=> D-Lysine (R00460, EC 5.1.1.10). Catalysed by amino-acid racemase: F1325_12475.
- Hydrogenobyrinate a,c diamide <=> Cob(II)yrinate a,c diamide. Hydrogenobyrinate a,c diamide + Cobalt ion + ATP + H2O <=> Cob(II)yrinate a,c diamide + Orthophosphate + ADP + H+ (R05227, EC 6.6.1.2). Catalysed by cobaltochelatase CobS: F1325_15825.
- Hydroxypyruvate <=> D-Glycerate. D-Glycerate + NAD+ <=> Hydroxypyruvate + NADH + H+ (R01388, EC 1.1.1.81). Catalysed by glyoxylate/hydroxypyruvate/2-ketogluconate reductase: ghrB (F1325_13355); glyoxylate/hydroxypyruvate reductase: ghrA (F1325_10155).
- D-Glycerate <=> 2-Phospho-D-glycerate. D-Glycerate + ATP <=> 2-Phospho-D-glycerate + ADP (R08572, EC 2.7.1.165). Catalysed by glycerate 2-kinase: F1325_02385.
- 2-Phosphoglycolate <=> Glycolate. 2-Phosphoglycolate + H2O <=> Glycolate + Orthophosphate (R01334, EC 3.1.3.18). Catalysed by phosphoglycolate phosphatase: F1325_18720.
- Hydroxypyruvate <=> D-Glycerate. D-Glycerate + NADP+ <=> Hydroxypyruvate + NADPH + H+ (R01392, EC 1.1.1.79, 1.1.1.81). Catalysed by glyoxylate/hydroxypyruvate/2-ketogluconate reductase: ghrB; glyoxylate/hydroxypyruvate reductase: ghrA.
- Uridine <=> alpha-D-Ribose 1-phosphate. Uridine + Orthophosphate <=> Uracil + alpha-D-Ribose 1-phosphate (R01876, EC 2.4.2.3). Catalysed by uridine phosphorylase: F1325_01980.
- D-Xylulose <=> D-Xylulose 5-phosphate. ATP + D-Xylulose <=> ADP + D-Xylulose 5-phosphate (R01639, EC 2.7.1.17). Catalysed by xylulokinase: xylB (F1325_09230).
- Cob(II)yrinate a,c diamide <=> Adenosyl cobyrinate a,c diamide. 2 ATP + 2 Cob(II)yrinate a,c diamide + [Reduced NADPH---hemoprotein reductase] <=> 2 Triphosphate + 2 Adenosyl cobyrinate a,c diamide + [Oxidized NADPH---hemoprotein reductase] (R12184, EC 2.5.1.17). Catalysed by cob(I)alamin adenosyltransferase: cobO (F1325_08935).
- 5-Carboxy-2-pentenoyl-CoA <=> (3S)-3-Hydroxyadipyl-CoA. 5-Carboxy-2-pentenoyl-CoA + H2O <=> (3S)-3-Hydroxyadipyl-CoA (R06942, EC 4.2.1.17). Catalysed by 3-hydroxyacyl-CoA dehydrogenase / enoyl-CoA hydratase / 3-hydroxybutyryl-CoA epimerase: fadJ; 3-hydroxyacyl-CoA dehydrogenase / enoyl-CoA hydratase / 3-hydroxybutyryl-CoA epimerase / enoyl-CoA isomerase: fadB.
- (3S)-3-Hydroxyadipyl-CoA <=> 3-Oxoadipyl-CoA. (3S)-3-Hydroxyadipyl-CoA + NAD+ <=> 3-Oxoadipyl-CoA + NADH + H+ (R06941, EC 1.1.1.35). Catalysed by 3-hydroxyacyl-CoA dehydrogenase / enoyl-CoA hydratase / 3-hydroxybutyryl-CoA epimerase: fadJ; 3-hydroxyacyl-CoA dehydrogenase / enoyl-CoA hydratase / 3-hydroxybutyryl-CoA epimerase / enoyl-CoA isomerase: fadB.
- 3-Oxoadipyl-CoA <=> Succinyl-CoA. Succinyl-CoA + Acetyl-CoA <=> CoA + 3-Oxoadipyl-CoA (R00829, EC 2.3.1.16). Catalysed by acetyl-CoA acyltransferase: fadA, fadI.
- 3,4-Dihydroxy-L-phenylalanine <=> 4,5-seco-Dopa. 3,4-Dihydroxy-L-phenylalanine + Oxygen <=> 4,5-seco-Dopa (R08836, EC 1.13.11.-). Catalysed by 4,5-DOPA dioxygenase extradiol: ygiD (F1325_15205).
- Coproporphyrin III <=> Fe-coproporphyrin III. Fe-coproporphyrin III + 2 H+ <=> Coproporphyrin III + Fe2+ (R11329, EC 4.99.1.9). Catalysed by protoporphyrin/coproporphyrin ferrochelatase: F1325_14420.
- Nicotinate D-ribonucleotide <=> Deamino-NAD+. ATP + Nicotinate D-ribonucleotide <=> Diphosphate + Deamino-NAD+ (R03005, EC 2.7.7.1, 2.7.7.18). Catalysed by nicotinate-nucleotide adenylyltransferase: nadD (F1325_04950); HTH-type transcriptional regulator, transcriptional repressor of NAD biosynthesis genes: nadR (F1325_16370).
- Deamino-NAD+ <=> NAD+. ATP + Deamino-NAD+ + L-Glutamine + H2O <=> AMP + Diphosphate + NAD+ + L-Glutamate (R00257, EC 6.3.5.1). Catalysed by NAD+ synthase (glutamine-hydrolysing): F1325_13010.
- L-Leucine <=> 4-Methyl-2-oxopentanoate. L-Leucine + 2-Oxoglutarate <=> 4-Methyl-2-oxopentanoate + L-Glutamate (R01090, EC 2.6.1.42). Catalysed by branched-chain amino acid aminotransferase: ilvE.
- Oxaloacetate <=> L-Aspartate. L-Aspartate + 2-Oxoglutarate <=> Oxaloacetate + L-Glutamate (R00355, EC 2.6.1.1). Catalysed by aspartate aminotransferase: F1325_06125.
- Pyruvate <=> L-Alanine. L-Alanine + 2-Oxoglutarate <=> Pyruvate + L-Glutamate (R00258, EC 2.6.1.2). Catalysed by alanine-synthesizing transaminase: F1325_12425.
- N-Acetyl-L-citrulline <=> L-Citrulline. N-Acetyl-L-citrulline + H2O <=> Acetate + L-Citrulline (R09107, EC 3.5.1.16). Catalysed by acetylornithine deacetylase: argE.
- Anthraniloyl-CoA <=> 2-Methylquinolin-4-ol. Anthraniloyl-CoA + 2 Malonyl-CoA <=> 2-Methylquinolin-4-ol + 3 CO2 + 3 CoA (R12049, EC 2.3.1.-). Catalysed by acyl carrier protein: acpP (F1325_07610).
- Indoleglycerol phosphate <=> Indole. Indoleglycerol phosphate <=> Indole + D-Glyceraldehyde 3-phosphate (R02340, EC 4.2.1.20). Catalysed by tryptophan synthase alpha chain: trpA; tryptophan synthase beta chain: trpB.
- L-2-Amino-6-oxoheptanedioate <=> meso-2,6-Diaminoheptanedioate. meso-2,6-Diaminoheptanedioate + NADP+ + H2O <=> L-2-Amino-6-oxoheptanedioate + Ammonia + NADPH + H+ (R02755, EC 1.4.1.16). Catalysed by diaminopimelate dehydrogenase: F1325_03720.
- Acetate <=> Acetyl-CoA. ATP + Acetate + CoA <=> AMP + Diphosphate + Acetyl-CoA (R00235, EC 6.2.1.1). Catalysed by acetyl-CoA synthetase: acs (F1325_18750).
- CO2 <=> Formate. CO2 + Hydrogen <=> Formate (R12754, EC 1.17.98.5). Catalysed by formate dehydrogenase (hydrogenase) / hydrogen-dependent carbon dioxide reductase: F1325_02200, F1325_18520.
- 5,10-Methylenetetrahydrofolate <=> 5-Methyltetrahydrofolate. 5-Methyltetrahydrofolate + NAD+ <=> 5,10-Methylenetetrahydrofolate + NADH + H+ (R07168, EC 1.5.1.54). Catalysed by methylenetetrahydrofolate reductase (NADH): metF (F1325_18100).
- 2-Dehydro-3-deoxy-D-gluconate <=> 2-Dehydro-3-deoxy-6-phospho-D-gluconate. ATP + 2-Dehydro-3-deoxy-D-gluconate <=> ADP + 2-Dehydro-3-deoxy-6-phospho-D-gluconate (R01541, EC 2.7.1.45). Catalysed by 2-dehydro-3-deoxygluconokinase: F1325_14090.
- Thiamin monophosphate <=> Thiamine. Thiamin monophosphate + H2O <=> Thiamine + Orthophosphate (R02135, EC 3.1.3.1, 3.1.3.100). Catalysed by alkaline phosphatase: phoA; ribosome biogenesis GTPase / thiamine phosphate phosphatase: rsgA (F1325_01150).
- 2-trans,6-trans-Farnesal <=> Farnesoic acid. 2-trans,6-trans-Farnesal + NAD+ + H2O <=> Farnesoic acid + NADH + H+ (R08146, EC 1.2.1.3). Catalysed by aldehyde dehydrogenase (NAD+): F1325_13925.
- L-Threonine <=> 2-Oxobutanoate. L-Threonine <=> 2-Oxobutanoate + Ammonia (R00996, EC 4.3.1.19). Catalysed by threonine dehydratase: ilvA (F1325_00910).
- 7,8-Dihydroneopterin 3'-triphosphate <=> 6-Pyruvoyltetrahydropterin. 7,8-Dihydroneopterin 3'-triphosphate <=> 6-Pyruvoyltetrahydropterin + Triphosphate (R04286, EC 4.2.3.12). Catalysed by 6-pyruvoyltetrahydropterin/6-carboxytetrahydropterin synthase: queD.
- N-Acetyl-D-mannosamine <=> N-Acetyl-D-mannosamine 6-phosphate. ATP + N-Acetyl-D-mannosamine <=> ADP + N-Acetyl-D-mannosamine 6-phosphate (R02705, EC 2.7.1.60). Catalysed by N-acylmannosamine kinase: F1325_18485.
- Ammonia <=> L-Glutamine. ATP + L-Glutamate + Ammonia <=> ADP + Orthophosphate + L-Glutamine (R00253, EC 6.3.1.2). Catalysed by glutamine synthetase: F1325_17905.
- Very-long-chain acyl-CoA <=> Very-long-chain alpha-carboxyacyl-CoA. ATP + Very-long-chain acyl-CoA + HCO3- <=> ADP + Orthophosphate + Very-long-chain alpha-carboxyacyl-CoA (R13256, EC 6.4.1.-). Catalysed by acetyl-CoA/propionyl-CoA/long-chain acyl-CoA carboxylase, biotin carboxylase, biotin carboxyl carrier protein: F1325_02125.
- (2R)-3-Sulfolactate <=> 3-Sulfopyruvate. (2R)-3-Sulfolactate + NAD+ <=> 3-Sulfopyruvate + NADH + H+ (R07136, EC 1.1.1.37). Catalysed by malate dehydrogenase: mdh.
- Propanoyl-CoA <=> Propenoyl-CoA. Electron-transferring flavoprotein + Propanoyl-CoA <=> Reduced electron-transferring flavoprotein + Propenoyl-CoA (R04432, EC 1.3.8.1). Catalysed by butyryl-CoA dehydrogenase: F1325_16640.
- O-Phospho-L-homoserine <=> L-Threonine. O-Phospho-L-homoserine + H2O <=> L-Threonine + Orthophosphate (R01466, EC 4.2.3.1). Catalysed by threonine synthase: thrC (F1325_02955).
- Reduced FMN <=> FMN. Reduced FMN + NAD+ <=> FMN + NADH + H+ (R05705, EC 1.5.1.36, 1.5.1.41). Catalysed by flavin reductase (NADH): hpaC (F1325_04130); NAD(P)H-flavin reductase: F1325_02045.
- Ascorbate <=> L-Ascorbate 6-phosphate. Protein N(pi)-phospho-L-histidine + Ascorbate <=> Protein histidine + L-Ascorbate 6-phosphate (R07671, EC 2.7.1.194). Catalysed by ascorbate PTS system EIIA or EIIAB component: F1325_12490; ascorbate PTS system EIIB component: F1325_12485; ascorbate PTS system EIIC component: F1325_12480.
- L-Serine <=> Pyruvate. L-Serine <=> Pyruvate + Ammonia (R00220, EC 4.3.1.17, 4.3.1.19). Catalysed by L-serine dehydratase: F1325_05810, F1325_11245; threonine dehydratase: ilvA.
- 3-Aminopropanal <=> beta-Alanine. 3-Aminopropanal + NAD+ + H2O <=> beta-Alanine + NADH + H+ (R00904, EC 1.2.1.3). Catalysed by aldehyde dehydrogenase (NAD+): F1325_13925.
- 8-Amino-7-(carboxyamino)nonanoate <=> Dethiobiotin. 8-Amino-7-(carboxyamino)nonanoate + ATP <=> Dethiobiotin + ADP + Orthophosphate (R12934, EC 6.3.3.3). Catalysed by dethiobiotin synthetase: bioD.
- Decaprenol phosphate + UDP-N-acetyl-D-glucosamine <=> GlcNAc-pyrophosphoryldecaprenol. UDP-N-acetyl-D-glucosamine + Decaprenol phosphate <=> UMP + GlcNAc-pyrophosphoryldecaprenol (R12075, EC 2.7.8.35). Catalysed by UDP-GlcNAc:undecaprenyl-phosphate/decaprenyl-phosphate GlcNAc-1-phosphate transferase: wecA (F1325_00960).
- S-Adenosyl-L-methionine <=> S-Adenosyl-L-homocysteine. S-Adenosyl-L-methionine + DNA cytosine <=> S-Adenosyl-L-homocysteine + 5-Methylcytosine in DNA (R04858, EC 2.1.1.37). Catalysed by DNA (cytosine-5)-methyltransferase 1: F1325_06305.
- 1D-myo-Inositol 3-phosphate <=> myo-Inositol. 1D-myo-Inositol 3-phosphate + H2O <=> myo-Inositol + Orthophosphate (R01187, EC 3.1.3.25). Catalysed by myo-inositol-1(or 4)-monophosphatase: suhB (F1325_12975).
- N4-Acetylaminobutanal <=> 4-Acetamidobutanoate. N4-Acetylaminobutanal + NAD+ + H2O <=> 4-Acetamidobutanoate + NADH + H+ (R05050, EC 1.2.1.3). Catalysed by aldehyde dehydrogenase (NAD+): F1325_13925.
- (S)-Malate <=> Pyruvate + CO2. (S)-Malate + NADP+ <=> Pyruvate + CO2 + NADPH + H+ (R00216, EC 1.1.1.40). Catalysed by malate dehydrogenase (oxaloacetate-decarboxylating)(NADP+): F1325_10940.
- sn-Glycerol 3-phosphate <=> 1-Acyl-sn-glycerol 3-phosphate. sn-Glycerol 3-phosphate + Acyl-CoA <=> 1-Acyl-sn-glycerol 3-phosphate + CoA (R00851, EC 2.3.1.15). Catalysed by glycerol-3-phosphate O-acyltransferase: plsB (F1325_17250).
- 1-Acyl-sn-glycerol 3-phosphate <=> Phosphatidate. Phosphatidate + CoA <=> 1-Acyl-sn-glycerol 3-phosphate + Acyl-CoA (R02241, EC 2.3.1.51). Catalysed by 1-acyl-sn-glycerol-3-phosphate acyltransferase: F1325_15150.
- 2,5-Dioxopentanoate <=> 2-Oxoglutarate. 2,5-Dioxopentanoate + NADP+ + H2O <=> 2-Oxoglutarate + NADPH + H+ (R00264, EC 1.2.1.3). Catalysed by aldehyde dehydrogenase (NAD+): F1325_13925.
- (S)-1-Pyrroline-5-carboxylate <=> L-Proline. L-Proline + NAD+ <=> (S)-1-Pyrroline-5-carboxylate + NADH + H+ (R01248, EC 1.5.1.2). Catalysed by pyrroline-5-carboxylate reductase: F1325_04425.
- 1,6-Anhydro-N-acetyl-beta-muramate <=> N-Acetylmuramic acid 6-phosphate. ATP + 1,6-Anhydro-N-acetyl-beta-muramate + H2O <=> ADP + N-Acetylmuramic acid 6-phosphate (R12755, EC 2.7.1.170). Catalysed by anhydro-N-acetylmuramic acid kinase: anmK (F1325_08660).
- Prephenate <=> L-Arogenate. Oxaloacetate + L-Arogenate <=> L-Aspartate + Prephenate (R01731, EC 2.6.1.57). Catalysed by aromatic-amino-acid transaminase: F1325_17200.
- alpha-D-Glucose 6-phosphate <=> D-Glucose 1-phosphate. D-Glucose 1-phosphate <=> alpha-D-Glucose 6-phosphate (R00959, EC 5.4.2.2). Catalysed by phosphoglucomutase: F1325_05150.
- L-Ornithine <=> D-Ornithine (R00672, EC 5.1.1.10). Catalysed by amino-acid racemase: F1325_12475.
- L-Arogenate <=> L-Phenylalanine. L-Arogenate <=> L-Phenylalanine + H2O + CO2 (R00691, EC 4.2.1.51). Catalysed by chorismate mutase / prephenate dehydratase: pheA.
- N-Acetyl-D-glucosamine <=> N-Acetyl-D-glucosamine 6-phosphate. ATP + N-Acetyl-D-glucosamine <=> ADP + N-Acetyl-D-glucosamine 6-phosphate (R01201, EC 2.7.1.59). Catalysed by N-acetylglucosamine kinase: nagK (F1325_18995).
- L-Ornithine <=> Putrescine. L-Ornithine <=> Putrescine + CO2 (R00670, EC 4.1.1.17). Catalysed by ornithine decarboxylase: F1325_14330.
- UDP-glucuronate <=> UDP-D-galacturonate (R01385, EC 5.1.3.6). Catalysed by UDP-glucuronate 4-epimerase: F1325_10580.
- Hexadecanoic acid <=> Palmitoyl-CoA. ATP + Hexadecanoic acid + CoA <=> AMP + Palmitoyl-CoA + Diphosphate (R01280, EC 6.2.1.3). Catalysed by long-chain-fatty-acid---CoA ligase: fadD (F1325_09960), F1325_13790.
- Ubiquinone + NADH + H+ => Ubiquinol + NAD+. Ubiquinone + NADH + H+ + 4 H+ <=> Ubiquinol + NAD+ + 4 H+ (R11945, EC 7.1.1.2). Catalysed by NADH-quinone oxidoreductase subunit A: F1325_12410; NADH-quinone oxidoreductase subunit B: F1325_12405; NADH-quinone oxidoreductase subunit E: nuoE (F1325_12395); NADH-quinone oxidoreductase subunit F: nuoF (F1325_12390); NADH-quinone oxidoreductase subunit G: nuoG (F1325_12385); NADH-quinone oxidoreductase subunit H: nuoH (F1325_12380); NADH-quinone oxidoreductase subunit I: nuoI (F1325_12375); NADH-quinone oxidoreductase subunit J: nuoJ (F1325_12370); NADH-quinone oxidoreductase subunit K: nuoK (F1325_12365); NADH-quinone oxidoreductase subunit L: nuoL (F1325_12360); NADH-quinone oxidoreductase subunit M: nuoM (F1325_12355); NADH-quinone oxidoreductase subunit N: nuoN (F1325_12350); NADH-quinone oxidoreductase subunit C/D: nuoC (F1325_12400).
- D-Ribose 5-phosphate <=> 5-Phospho-alpha-D-ribose 1-diphosphate. ATP + D-Ribose 5-phosphate <=> AMP + 5-Phospho-alpha-D-ribose 1-diphosphate (R01049, EC 2.7.6.1). Catalysed by ribose-phosphate pyrophosphokinase: F1325_10210.
- 2-Oxoadipate <=> Glutaryl-CoA. 2-Oxoadipate + CoA + NAD+ <=> Glutaryl-CoA + CO2 + NADH + H+ (R01933, EC 1.2.1.-). Catalysed by dihydrolipoyl dehydrogenase: lpdA; 2-oxoglutarate dehydrogenase E2 component (dihydrolipoamide succinyltransferase): odhB.
- Malonyl-[acyl-carrier protein] + Hexadecanoyl-[acp] <=> 3-Oxostearoyl-[acp]. Hexadecanoyl-[acp] + Malonyl-[acyl-carrier protein] <=> 3-Oxostearoyl-[acp] + Acyl-carrier protein + CO2 (R07762, EC 2.3.1.179, 2.3.1.41). Catalysed by 3-oxoacyl-[acyl-carrier-protein] synthase I: fabB; 3-oxoacyl-[acyl-carrier-protein] synthase II: fabF.
- 3-Oxostearoyl-[acp] <=> (3R)-3-Hydroxyoctadecanoyl-[acyl-carrier protein]. 3-Oxostearoyl-[acp] + NADPH + H+ <=> (3R)-3-Hydroxyoctadecanoyl-[acyl-carrier protein] + NADP+ (R07763, EC 1.1.1.100). Catalysed by 3-oxoacyl-[acyl-carrier protein] reductase: fabG.
- (3R)-3-Hydroxyoctadecanoyl-[acyl-carrier protein] <=> (2E)-Octadecenoyl-[acp]. (3R)-3-Hydroxyoctadecanoyl-[acyl-carrier protein] <=> (2E)-Octadecenoyl-[acp] + H2O (R07764, EC 2.3.1.-, 4.2.1.-). Catalysed by 3-hydroxyacyl-[acyl-carrier-protein] dehydratase: fabZ.
- (2E)-Octadecenoyl-[acp] <=> Octadecanoyl-[acyl-carrier protein]. (2E)-Octadecenoyl-[acp] + NADH + H+ <=> Octadecanoyl-[acyl-carrier protein] + NAD+ (R07765, EC 1.3.1.9). Catalysed by enoyl-[acyl-carrier protein] reductase I: fabI.
- Octanoic acid <=> [Lipoyl-carrier protein E2]-N6-octanoyl-L-lysine. ATP + Octanoic acid + Lipoyl-carrier protein E2 <=> [Lipoyl-carrier protein E2]-N6-octanoyl-L-lysine + AMP + Diphosphate (R12429, EC 6.3.1.20). Catalysed by lipoate---protein ligase: F1325_08430.
- Retinol <=> Retinal. Retinol + NAD+ <=> Retinal + NADH + H+ (R02124, EC 1.1.1.1). Catalysed by S-(hydroxymethyl)glutathione dehydrogenase / alcohol dehydrogenase: F1325_05045.

Name of this pathway: Metabolic pathways - Proteus columbae
KEGG pathway pcol01100
